Glycine, serine, alanine, and threonine metabolism in an organism or community that the file does not name
Subsystem of IFFL_catalytic_stage2 (tkn-tub/bioelectrodynamics), a genome-scale metabolic model of an organism or community that the file does not name. It holds 3 reactions.
The model file names no subsystems; reactions are grouped by the subsystem or pathway that their identifiers have in BiGG, VMH, KEGG or MetaCyc, so a group may be only a fragment of its pathway.

1. Acetylation of Homoserine (ACHOMm)
   Acetyl Coenzyme A + L-Homoserine -> Acetylhomoserine + CoA + H+  (cytosol)

2. Acetylation of Glycine (GLYACm)
   Acetyl Coenzyme A + Glycine -> Acetyl-Glycine + CoA + H+  (cytosol)

3. Acetylation of Threonine (THRACm)
   Acetyl Coenzyme A + L-Threonine -> Acetyl-Threonine + CoA + H+  (cytosol)